AGORA2 Shigella flexneri VA 6: Folate metabolism
Organism: Shigella flexneri VA 6
23 reactions and 20 genes.

- chorismate + L-glutamine -> 4-amino-4-deoxychorismate + L-glutamate in the cytosol. 4-amino-4-deoxychorismate synthase (EC 2.6.1.85), encoded by 766145.3.2319_22.peg or 766145.3.5034_21.peg. MetaNetX MNXR30623.
- 4-amino-4-deoxychorismate -> 4-Aminobenzoate + proton + Pyruvate in the cytosol. 4-aminobenzoate synthase (EC 4.1.3.38), encoded by 766145.3.1635.peg. MetaNetX MNXR467.
- 2-Amino-4-hydroxy-6-hydroxymethyl-7,8-dihydropteridine + 4-Aminobenzoate -> Dihydropteroate + Water in the cytosol. dihydropteroate synthase (EC 2.5.1.15), encoded by SFVA6_RS04230. MetaNetX MNXR1587.
- ATP + Dihydropteroate + L-glutamate -> ADP + 7,8-Dihydrofolate + proton + hydrogenphosphate in the cytosol. dihydrofolate synthase (EC 6.3.2.12), encoded by 766145.3.3176_11_19.peg. MetaNetX MNXR32670.
- 7,8-Dihydrofolate + Nicotinamide adenine dinucleotide phosphate <-> Folate + Nicotinamide adenine dinucleotide phosphate - reduced in the cytosol. dihydrofolate reductase (EC 1.5.1.3), encoded by SFVA6_RS12645 or (SFVA6_RS0121985 or SFVA6_RS19115). MetaNetX MNXR2269.
- 7,8-Dihydrofolate + proton + Nicotinamide adenine dinucleotide phosphate - reduced <-> Nicotinamide adenine dinucleotide phosphate + 5,6,7,8-Tetrahydrofolate in the cytosol. Dihydrofolate Reductase (EC 1.5.1.3), encoded by 766145.3.382_12.peg or 766145.3.383_12.peg. Rhea 15012; KEGG R00939; MetaNetX MNXR97401.
- ATP + L-glutamate + 5,6,7,8-Tetrahydrofolate -> ADP + proton + hydrogenphosphate + Tetrahydrofolyl-[Glu](2) in the cytosol. TetrahydrofolateL-glutamate gamma-ligase (ADP-forming) (EC 6.3.2.17), encoded by 766145.3.3176_11_19.peg. MetaNetX MNXR82872.
- 2-Amino-4-hydroxy-6-hydroxymethyl-7,8-dihydropteridine diphosphate + 4-Aminobenzoate -> Dihydropteroate + Diphosphate in the cytosol. dihydropteroate synthase (EC 2.5.1.15), encoded by 766145.3.4083.peg. MetaNetX MNXR69004.
- 10-Formyltetrahydrofolate + ATP + 4 L-glutamate -> 10-formyltetrahydrofolate-[Glu](5) + ADP + 3 Water + proton + hydrogenphosphate in the cytosol. Folylpolyglutamate Synthetase (10Fthf) (EC 6.3.2.17), encoded by SFVA6_RS07975 and SFVA6_RS07975. MetaNetX MNXR81305.
- meso-2,6-Diaminoheptanedioate + Water + Nicotinamide adenine dinucleotide phosphate <-> proton + L-2-Amino-6-oxopimelate + Nicotinamide adenine dinucleotide phosphate - reduced + Ammonium in the cytosol. Meso-diaminopimelate D-dehydrogenase (EC 1.4.1.16), encoded by 766145.3.3718.peg. MetaNetX MNXR93769.
- 7,8-dihydroneopterin 3-triphosphate(4-) + Water -> Dihydroneopterin monophosphate + proton + Diphosphate in the cytosol. Dihydroneopterin triphosphate pyrophosphatase (EC 3.6.1.-), no gene assigned. MetaNetX MNXR1717.
- Dihydroneopterin monophosphate + Water -> Dihydroneopterin + hydrogenphosphate in the cytosol. Dihydroneopterin monophosphate dephosphorylase (EC 3.6.1.-), no gene assigned. MetaNetX MNXR1716.
- Dihydroneopterin -> 2-Amino-4-hydroxy-6-hydroxymethyl-7,8-dihydropteridine + glycolaldehyde in the cytosol. dihydroneopterin aldolase (EC 4.1.2.25), encoded by 766145.3.3925_7.peg. MetaNetX MNXR1567.
- 2-Amino-4-hydroxy-6-hydroxymethyl-7,8-dihydropteridine + ATP -> 2-Amino-4-hydroxy-6-hydroxymethyl-7,8-dihydropteridine diphosphate + AMP + proton in the cytosol. 2-amino-4-hydroxy-6-hydroxymethyldihydropteridine diphosphokinase (EC 2.7.6.3), encoded by 766145.3.476.peg. MetaNetX MNXR55638.
- 5-formyltetrahydrofolate(2-) + ATP -> ADP + 5,10-Methenyltetrahydrofolate + hydrogenphosphate in the cytosol. 5-Formethyltetrahydrofolate Cyclo-Ligase (EC 6.3.3.2), encoded by SFVA6_RS05505. Rhea 10491; KEGG R02301; MetaNetX MNXR99668.
- Water + 5,10-Methenyltetrahydrofolate <-> 10-Formyltetrahydrofolate + proton in the cytosol. Methenyltetrahydrofolate Cyclohydrolase (EC 3.5.4.9), encoded by SFVA6_RS16985 and SFVA6_RS16985. Rhea 23703; KEGG R01655; MetaNetX MNXR101748.
- 10-Formyltetrahydrofolate + Water -> Formate + proton + 5,6,7,8-Tetrahydrofolate in the cytosol. formyltetrahydrofolate deformylase (EC 3.5.1.10), encoded by SFVA6_RS13300. MetaNetX MNXR2317.
- 5,10-Methylenetetrahydrofolate + Nicotinamide adenine dinucleotide phosphate <-> 5,10-Methenyltetrahydrofolate + Nicotinamide adenine dinucleotide phosphate - reduced in the cytosol. Methylenetetrahydrofolate Dehydrogenase (NADP) (EC 1.5.1.5), encoded by SFVA6_RS16985 and SFVA6_RS16985. Rhea 22815; KEGG R01220; MetaNetX MNXR101749.
- 5-Methyltetrahydrofolate + Nicotinamide adenine dinucleotide phosphate <-> 2 proton + 5,10-Methylenetetrahydrofolate + Nicotinamide adenine dinucleotide phosphate - reduced in the cytosol. methylenetetrahydrofolate reductase NADPH2 (EC 1.5.1.20), encoded by SFVA6_RS03220. MetaNetX MNXR3645.
- GTP + Water -> Formamidopyrimidine nucleoside triphosphate in the cytosol. GTP 7, 8-8, 9-Dihydrolase (EC 3.5.4.16), encoded by SFVA6_RS08705. MetaNetX MNXR2834.
- Formamidopyrimidine nucleoside triphosphate + Water -> 2,5-Diaminopyrimidine nucleoside triphosphate + Formate + proton in the cytosol. Formamidopyrimidine Nucleoside Triphosphate 7, 8-8, 9-Dihydrolase (EC 3.5.4.16), encoded by SFVA6_RS08705. MetaNetX MNXR85297.
- 2,5-Diaminopyrimidine nucleoside triphosphate -> 2,5-Diamino-6-(5-triphosphoryl-3,4-trihydroxy-2-oxopentyl)- amino-4-oxopyrimidine in the cytosol. GTP 7, 8-8, 9-Dihydrolase (EC 3.5.4.16), encoded by SFVA6_RS08705. MetaNetX MNXR74388.
- 7,8-dihydroneopterin 3-triphosphate(4-) + Water -> 2,5-Diamino-6-(5-triphosphoryl-3,4-trihydroxy-2-oxopentyl)- amino-4-oxopyrimidine in the cytosol. 2-Amino-4-Hydroxy-6- (Erythro-1, 2, 3-Trihydroxypropyl) Dihydropteridine Triphosphate 7, 8-8, 9-Dihydrolase (EC 3.5.4.16), encoded by SFVA6_RS08705. MetaNetX MNXR74304.